Path2Models BMID000000141369: Glutathione metabolism
Organism: Clostridium perfringens (strain SM101 / Type A)
12 reactions and 12 genes.
The model assigns no subsystems; reactions are grouped by the KEGG pathway of their KEGG reaction, so a group may be only a fragment of its pathway. Arrows are two-way because the pipeline did not curate directions.

reaction | equation | compartment | EC | gene rule | PMID
MNXR4895_i: S-adenosylmethioninamine:spermidine 3-aminopropyltransferase | H(+) + 5'-S-methyl-5'-thioadenosine + spermine(4+) ⇌ spermidine(3+) + S-adenosylmethioninaminium | intracellular | 2.5.1.16, 2.5.1.22 | CPR_0515 | -
MNXR4892_i: S-adenosylmethioninamine:putrescine 3-aminopropyltransferase | H(+) + spermidine(3+) + 5'-S-methyl-5'-thioadenosine ⇌ putrescine + S-adenosylmethioninaminium | intracellular | 2.5.1.16 | CPR_0515 or MetaCyc_GI76_532_MONOMER | -
MNXR60752_i: S-adenosylmethioninamine:cadaverine 3-aminopropyltransferase | H(+) + 5'-S-methyl-5'-thioadenosine + aminopropylcadaverine ⇌ S-adenosylmethioninaminium + cadaverine | intracellular | 2.5.1.16 | CPR_0515 | -
MNXR718_i: L-cysteinylglycine dipeptidase | H2O + L-cysteinylglycine ⇌ glycine + L-cysteine zwitterion | intracellular | 3.4.11.1, 3.4.11.2, 3.4.11.23, 3.4.13.-, 3.4.13.18, 3.4.13.3 | CPR_2510 or CPR_2115 or CPR_2216 | -
MNXR32879_i: L-glutamate:L-cysteine gamma-ligase (ADP-forming) | H(+) + L-gamma-glutamyl-L-cysteinate(1-) + ADP + phosphate ⇌ ATP + L-cysteine zwitterion + L-glutamate | intracellular | 6.3.2.2 | CPR_1545 or MetaCyc_GI76_1557_MONOMER | -
MNXR15854_i: R04951 | H2O + R-S-Cysteinylglycine ⇌ S-alkyl-L-cysteine + glycine | intracellular | 3.4.11.1, 3.4.11.2, 3.4.11.23, 3.4.13.- | CPR_2510 or CPR_2115 or CPR_2216 | -
MNXR2832_i: gamma-L-glutamyl-L-cysteine:glycine ligase (ADP-forming) | H(+) + glutathione + ADP + phosphate ⇌ glycine + ATP + L-gamma-glutamyl-L-cysteinate(1-) | intracellular | 6.3.2.3 | MetaCyc_GI76_1557_MONOMER | -
MNXR2456_i: D-glucose-6-phosphate:NADP+ 1-oxidoreductase | H(+) + 6-O-phosphono-D-glucono-1,5-lactone + NADPH ⇌ NADP(+) + beta-D-glucose 6-phosphate(2-) | intracellular | 1.1.1.49 | - | -
MNXR2793_i: 6-phospho-D-gluconate:NADP+ 2-oxidoreductase (decarboxylating) | CO(2) + D-ribulose 5-phosphate(2-) + NADPH ⇌ 6-phosphonatooxy-D-gluconate + NADP(+) | intracellular | 1.1.1.-, 1.1.1.44 | - | -
MNXR2826_i: glutathione:NADP+ oxidoreductase | H(+) + glutathione disulfide(2-) + NADPH ⇌ NADP(+) + 2 glutathione | intracellular | 1.6.4.2, 1.8.1.7 | MetaCyc_GI76_1002_MONOMER | -
MNXR2828_i: glutathione:hydrogen-peroxide oxidoreductase | hydrogen peroxide + 2 glutathione ⇌ glutathione disulfide(2-) + 2 H2O | intracellular | 1.11.1.9 | CPR_0867 or CPR_1026 or MetaCyc_GI76_886_MONOMER or MetaCyc_GI76_1044_MONOMER | -
MNXR59453_i: glutathione:lipid-hydroperoxide oxidoreductase | lipid + glutathione disulfide(2-) + 2 H2O ⇌ alkyl hydroperoxide + 2 glutathione | intracellular | 1.11.1.12 | MetaCyc_GI76_886_MONOMER | -

Genes: CPR_0515, MetaCyc_GI76_532_MONOMER, CPR_0867, CPR_1026, MetaCyc_GI76_886_MONOMER, MetaCyc_GI76_1044_MONOMER, CPR_1545, MetaCyc_GI76_1557_MONOMER, CPR_2510, CPR_2115, CPR_2216, MetaCyc_GI76_1002_MONOMER